# Peptidoglycan biosynthesis - Cutibacterium acnes KPA171202
KEGG pathway pac00550
Organism: Cutibacterium acnes KPA171202 (Prokaryotes > Bacteria > Actinomycetota > Cutibacterium)
Genes are placed on KEGG's reference pathway by orthology. The organism may not use every step.
Class: Metabolism > Glycan biosynthesis and metabolism

Peptidoglycan is a macromolecule made of long aminosugar strands cross-linked by short peptides. It forms the cell wall in bacteria surrounding the cytoplasmic membrane. The glycan strands are typically comprised of repeating N-acetylglucosamine (GlcNAc) and N-acetylmuramic acid (MurNAc) disaccharides. Each MurNAc is linked to a peptide of three to five amino acid residues. Disaccharide subunits are first assembled on the cytoplasmic side of the bacterial membrane on a polyisoprenoid anchor (lipid I and II). Polymerization of disaccharide subunits by transglycosylases and cross-linking of glycan strands by transpeptidases occur on the other side of the membrane. Bacterial cell wall biosynthesis inhibitors form a major class of antibiotics.

Reactions
  UDP-N-acetyl-alpha-D-glucosamine => UDP-N-acetyl-3-(1-carboxyvinyl)-D-glucosamine. Phosphoenolpyruvate + UDP-N-acetyl-alpha-D-glucosamine <=> UDP-N-acetyl-3-(1-carboxyvinyl)-D-glucosamine + Orthophosphate (R00660, EC 2.5.1.7). Catalysed by UDP-N-acetylglucosamine 1-carboxyvinyltransferase: PPA1226.
  UDP-N-acetyl-3-(1-carboxyvinyl)-D-glucosamine => UDP-N-acetylmuramate. UDP-N-acetylmuramate + NAD+ <=> UDP-N-acetyl-3-(1-carboxyvinyl)-D-glucosamine + NADH + H+ (R03191, EC 1.3.1.98). Catalysed by UDP-N-acetylmuramate dehydrogenase: PPA1894.
  UDP-N-acetylmuramate => UDP-N-acetylmuramoyl-L-alanine. ATP + UDP-N-acetylmuramate + L-Alanine <=> ADP + Orthophosphate + UDP-N-acetylmuramoyl-L-alanine (R03193, EC 6.3.2.8). Catalysed by UDP-N-acetylmuramate--alanine ligase: PPA0759.
  UDP-N-acetylmuramoyl-L-alanine => UDP-N-acetylmuramoyl-L-alanyl-D-glutamate. ATP + UDP-N-acetylmuramoyl-L-alanine + D-Glutamate <=> ADP + Orthophosphate + UDP-N-acetylmuramoyl-L-alanyl-D-glutamate (R02783, EC 6.3.2.9). Catalysed by UDP-N-acetylmuramoylalanine--D-glutamate ligase: PPA0756.
  UDP-N-acetylmuramoyl-L-alanyl-gamma-D-glutamyl-L-lysine + D-Alanyl-D-alanine => UDPMurNAc(oyl-L-Ala-D-gamma-Glu-L-Lys-D-Ala-D-Ala). ATP + UDP-N-acetylmuramoyl-L-alanyl-gamma-D-glutamyl-L-lysine + D-Alanyl-D-alanine <=> ADP + Orthophosphate + UDPMurNAc(oyl-L-Ala-D-gamma-Glu-L-Lys-D-Ala-D-Ala) (R04573, EC 6.3.2.10). Catalysed by UDP-N-acetylmuramoyl-tripeptide--D-alanyl-D-alanine ligase: PPA0754.
  UDPMurNAc(oyl-L-Ala-D-gamma-Glu-L-Lys-D-Ala-D-Ala) + di-trans,poly-cis-Undecaprenyl phosphate => MurAc(oyl-L-Ala-D-gamma-Glu-L-Lys-D-Ala-D-Ala)-diphospho-undecaprenol. UDPMurNAc(oyl-L-Ala-D-gamma-Glu-L-Lys-D-Ala-D-Ala) + di-trans,poly-cis-Undecaprenyl phosphate <=> UMP + MurAc(oyl-L-Ala-D-gamma-Glu-L-Lys-D-Ala-D-Ala)-diphospho-undecaprenol (R05629, EC 2.7.8.13). Catalysed by phospho-N-acetylmuramoyl-pentapeptide-transferase: PPA0755.
  MurAc(oyl-L-Ala-D-gamma-Glu-L-Lys-D-Ala-D-Ala)-diphospho-undecaprenol => Undecaprenyl-diphospho-N-acetylmuramoyl-(N-acetylglucosamine)-L-alanyl-gamma-D-glutamyl-L-lysyl-D-alanyl-D-alanine. MurAc(oyl-L-Ala-D-gamma-Glu-L-Lys-D-Ala-D-Ala)-diphospho-undecaprenol + UDP-N-acetyl-alpha-D-glucosamine <=> Undecaprenyl-diphospho-N-acetylmuramoyl-(N-acetylglucosamine)-L-alanyl-gamma-D-glutamyl-L-lysyl-D-alanyl-D-alanine + UDP (R05662, EC 2.4.1.227). Catalysed by UDP-N-acetylglucosamine--N-acetylmuramyl-(pentapeptide) pyrophosphoryl-undecaprenol N-acetylglucosamine transferase: PPA0758.
  Undecaprenyl-diphospho-N-acetylmuramoyl-(N-acetylglucosamine)-L-alanyl-gamma-D-glutamyl-L-lysyl-D-alanyl-D-alanine => Undecaprenyl-diphospho-N-acetylmuramoyl-(N-acetylglucosamine)-L-alanyl-D-isoglutaminyl-L-lysyl-D-alanyl-D-alanine. ATP + Undecaprenyl-diphospho-N-acetylmuramoyl-(N-acetylglucosamine)-L-alanyl-gamma-D-glutamyl-L-lysyl-D-alanyl-D-alanine + Ammonia <=> ADP + Orthophosphate + Undecaprenyl-diphospho-N-acetylmuramoyl-(N-acetylglucosamine)-L-alanyl-D-isoglutaminyl-L-lysyl-D-alanyl-D-alanine (R05030, EC 6.3.5.13). Catalysed by lipid II isoglutaminyl synthase (glutamine-hydrolysing): PPA1654; lipid II isoglutaminyl synthase (glutamine-hydrolysing): PPA1653.
  UDP-N-acetylmuramoyl-L-alanyl-D-glutamate => UDP-N-acetylmuramoyl-L-alanyl-gamma-D-glutamyl-meso-2,6-diaminopimelate. ATP + UDP-N-acetylmuramoyl-L-alanyl-D-glutamate + meso-2,6-Diaminoheptanedioate <=> ADP + Orthophosphate + UDP-N-acetylmuramoyl-L-alanyl-gamma-D-glutamyl-meso-2,6-diaminopimelate (R02788, EC 6.3.2.13). Catalysed by UDP-N-acetylmuramoyl-L-alanyl-D-glutamate--2,6-diaminopimelate ligase: PPA0753.
  UDP-N-acetylmuramoyl-L-alanyl-gamma-D-glutamyl-meso-2,6-diaminopimelate + D-Alanyl-D-alanine => UDP-N-acetylmuramoyl-L-alanyl-D-glutamyl-6-carboxy-L-lysyl-D-alanyl-D-alanine. ATP + UDP-N-acetylmuramoyl-L-alanyl-gamma-D-glutamyl-meso-2,6-diaminopimelate + D-Alanyl-D-alanine <=> ADP + Orthophosphate + UDP-N-acetylmuramoyl-L-alanyl-D-glutamyl-6-carboxy-L-lysyl-D-alanyl-D-alanine (R04617, EC 6.3.2.10). Catalysed by UDP-N-acetylmuramoyl-tripeptide--D-alanyl-D-alanine ligase: PPA0754.
  UDP-N-acetylmuramoyl-L-alanyl-D-glutamyl-6-carboxy-L-lysyl-D-alanyl-D-alanine + di-trans,poly-cis-Undecaprenyl phosphate => Undecaprenyl-diphospho-N-acetylmuramoyl-L-alanyl-D-glutamyl-meso-2,6-diaminopimeloyl-D-alanyl-D-alanine. UDP-N-acetylmuramoyl-L-alanyl-D-glutamyl-6-carboxy-L-lysyl-D-alanyl-D-alanine + di-trans,poly-cis-Undecaprenyl phosphate <=> UMP + Undecaprenyl-diphospho-N-acetylmuramoyl-L-alanyl-D-glutamyl-meso-2,6-diaminopimeloyl-D-alanyl-D-alanine (R05630, EC 2.7.8.13). Catalysed by phospho-N-acetylmuramoyl-pentapeptide-transferase: PPA0755.
  Undecaprenyl-diphospho-N-acetylmuramoyl-L-alanyl-D-glutamyl-meso-2,6-diaminopimeloyl-D-alanyl-D-alanine => Undecaprenyl-diphospho-N-acetylmuramoyl-(N-acetylglucosamine)-L-alanyl-D-glutamyl-meso-2,6-diaminopimeloyl-D-alanyl-D-alanine. Undecaprenyl-diphospho-N-acetylmuramoyl-L-alanyl-D-glutamyl-meso-2,6-diaminopimeloyl-D-alanyl-D-alanine + UDP-N-acetyl-alpha-D-glucosamine <=> Undecaprenyl-diphospho-N-acetylmuramoyl-(N-acetylglucosamine)-L-alanyl-D-glutamyl-meso-2,6-diaminopimeloyl-D-alanyl-D-alanine + UDP (R05032, EC 2.4.1.227). Catalysed by UDP-N-acetylglucosamine--N-acetylmuramyl-(pentapeptide) pyrophosphoryl-undecaprenol N-acetylglucosamine transferase: PPA0758.
  UDP-N-acetyl-3-(1-carboxyvinyl)-D-glucosamine => UDP-N-acetylmuramate. UDP-N-acetylmuramate + NADP+ <=> UDP-N-acetyl-3-(1-carboxyvinyl)-D-glucosamine + NADPH + H+ (R03192, EC 1.3.1.98). Catalysed by UDP-N-acetylmuramate dehydrogenase: PPA1894.
  D-Alanine <=> D-Alanyl-D-alanine. ATP + 2 D-Alanine <=> ADP + Orthophosphate + D-Alanyl-D-alanine (R01150, EC 6.3.2.4). Catalysed by D-alanine-D-alanine ligase: PPA2338, PPA1359.
  di-trans,poly-cis-Undecaprenyl diphosphate => di-trans,poly-cis-Undecaprenyl phosphate. di-trans,poly-cis-Undecaprenyl diphosphate + H2O <=> di-trans,poly-cis-Undecaprenyl phosphate + Orthophosphate (R05627, EC 3.6.1.27). Catalysed by undecaprenyl-diphosphatase: PPA2224.

Other genes on the map
  PPA0752: cell division protein FtsI/penicillin-binding protein 2 [K03587; EC 3.4.16.4]
  PPA0185: putative penicillin-binding protein [K05364]
  PPA0257: putative carboxypeptidase [K07259; EC 3.4.16.4, 3.4.21.-]
  PPA1137: putative beta-lactamase class C [K21469; EC 3.4.16.4]
